One subsystem of 24_shewanella_putrefaciens_gca_002157365 (hariszaf/metabolic_toy_model), a genome-scale metabolic model of an organism or community that the file does not name: 18 reactions and 29 genes.
The model file names no subsystems; reactions are grouped by the subsystem or pathway that their identifiers have in BiGG, VMH, KEGG or MetaCyc, so a group may be only a fragment of its pathway.

reaction | equation | compartment | EC | gene rule | PMID
ATP:oxaloacetate carboxy-lyase (transphosphorylating;phosphoenolpyruvate-forming) | ATP + Oxaloacetate -> ADP + CO2 + Phosphoenolpyruvate | cytosol | 4.1.1.49 | ENSB:LC81jnpmeBtAn4E | -
2-phospho-D-glycerate hydro-lyase (phosphoenolpyruvate-forming) | 2-Phospho-D-glycerate <-> H2O + Phosphoenolpyruvate | cytosol | 4.2.1.11 | ENSB:9SmNFe70er1T8KW | -
ATP:pyruvate 2-O-phosphotransferase | ATP + Pyruvate -> ADP + Phosphoenolpyruvate + H+ | cytosol | 2.7.1.40 | ENSB:PK8PlCWWRSnlAOQ | -
beta-D-Glucose 6-phosphate ketol-isomerase | beta-D-Glucose 6-phosphate <-> D-fructose-6-phosphate | cytosol | 5.3.1.9 | ENSB:HbJ_ROd8K_Irp0y | -
2-Phospho-D-glycerate 2,3-phosphomutase | 2-Phospho-D-glycerate <-> 3-Phosphoglycerate | cytosol | 5.4.2.1, 5.4.2.11, 5.4.2.12 | ENSB:OX0E-5pA3AA9NW6 | -
ATP:3-phospho-D-glycerate 1-phosphotransferase | ATP + 3-Phosphoglycerate <-> ADP + 1,3-Bisphospho-D-glycerate | cytosol | 2.7.2.3 | ENSB:ZT4twWlht3DvVBo | -
D-Glyceraldehyde-3-phosphate:NAD+ oxidoreductase(phosphorylating) | NAD + Phosphate + Glyceraldehyde3-phosphate <-> NADH + H+ + 1,3-Bisphospho-D-glycerate | cytosol | 1.2.1.12, 1.2.1.59 | ENSB:I5bXrvMI_4BseA2 or ENSB:v-iF9ZBJwjNspwt | -
D-Glyceraldehyde-3-phosphate:NADP+ oxidoreductase(phosphorylating) | NADPH + H+ + 1,3-Bisphospho-D-glycerate -> NADP + Phosphate + Glyceraldehyde3-phosphate | cytosol | 1.2.1.13, 1.2.1.59 | ENSB:pvOKiD_iY5dS_rc | -
D-glyceraldehyde-3-phosphate aldose-ketose-isomerase | Glyceraldehyde3-phosphate <-> Glycerone-phosphate | cytosol | 5.3.1.1 | ENSB:Gf8t_TXumfkVN_Z | -
Ethanol:NAD+ oxidoreductase | NAD + Ethanol <-> NADH + H+ + Acetaldehyde | cytosol | 1.1.1.1, 1.1.1.71 | ENSB:a1c2Apdvwt8TyV8 or ENSB:AWWAWDAEfZ4MSGz or ENSB:xSZ0_igtQQrRj7W or ENSB:HzYzHsziR1YruJ6 or ENSB:-rU3rQPyUWTNSnu or ENSB:o2jxMCoJAyPtMVD | -
Acetaldehyde:NAD+ oxidoreductase | H2O + NAD + Acetaldehyde -> NADH + Acetate + 2 H+ | cytosol | 1.2.1.3, 1.2.1.5 | ENSB:7wrjoVG5qRPaYnr or ENSB:gVHC0O5WLs-7FHH | -
Acetate:CoA ligase (AMP-forming) | ATP + CoA + Acetate -> PPi + AMP + Acetyl-CoA + H+ | cytosol | 6.2.1.1 | ENSB:qlDJyL_U6Wk9xf6 | -
acetyl-CoA:enzyme N6-(dihydrolipoyl)lysine S-acetyltransferase | Acetyl-CoA + Dihydrolipoamide <-> CoA + S-Acetyldihydrolipoamide | cytosol | 2.3.1.12 | ENSB:k3QRVsRwsmvPAsv | -
2-(alpha-Hydroxyethyl)thiamine diphosphate:lipoamide | Lipoamide + 2-Hydroxyethyl-ThPP <-> TPP + S-Acetyldihydrolipoamide | cytosol | 1.2.4.1 | ENSB:R3JjfofUBIGeTPE | -
pyruvate:thiamin diphosphate acetaldehydetransferase (decarboxylating) | Pyruvate + TPP + H+ -> CO2 + 2-Hydroxyethyl-ThPP | cytosol | 1.2.4.1, 2.2.1.6, 4.1.1.1 | ((ENSB:aAgDdmXGbLXr1nI or ENSB:WvNy7fCpEcGIDv0) and (ENSB:XXifo9QDqWM7mr4 or ENSB:9VPGD2kXZ2fqiKA)) or ENSB:R3JjfofUBIGeTPE | -
Acetaldehyde:NADP+ oxidoreductase | H2O + NADP + Acetaldehyde <-> NADPH + Acetate + 2 H+ | cytosol | 1.2.1.3, 1.2.1.4, 1.2.1.5 | ENSB:oJJokXzeKfKf8Ot | -
alpha-D-Glucose 1-phosphate 1,6-phosphomutase | Glucose-1-phosphate <-> D-glucose-6-phosphate | cytosol | 5.4.2.2, 5.4.2.5 | ENSB:x8_-3hN-ISpuOJj | -
D-glucose 1-epimerase | D-Glucose <-> beta-D-Glucose | cytosol | 5.1.3.3 | ENSB:yus4BIaPNZ23mxp or ENSB:dtyqQlHalrLB0SO | -

Genes: ENSB:LC81jnpmeBtAn4E, ENSB:R3JjfofUBIGeTPE, ENSB:PK8PlCWWRSnlAOQ, ENSB:I5bXrvMI_4BseA2, ENSB:v-iF9ZBJwjNspwt, ENSB:7wrjoVG5qRPaYnr, ENSB:gVHC0O5WLs-7FHH, ENSB:HbJ_ROd8K_Irp0y, ENSB:Gf8t_TXumfkVN_Z, ENSB:k3QRVsRwsmvPAsv, ENSB:ZT4twWlht3DvVBo, ENSB:OX0E-5pA3AA9NW6, ENSB:a1c2Apdvwt8TyV8, ENSB:AWWAWDAEfZ4MSGz, ENSB:xSZ0_igtQQrRj7W, ENSB:HzYzHsziR1YruJ6, ENSB:-rU3rQPyUWTNSnu, ENSB:o2jxMCoJAyPtMVD, ENSB:aAgDdmXGbLXr1nI, ENSB:WvNy7fCpEcGIDv0, ENSB:XXifo9QDqWM7mr4, ENSB:9VPGD2kXZ2fqiKA, ENSB:9SmNFe70er1T8KW, ENSB:qlDJyL_U6Wk9xf6, ENSB:pvOKiD_iY5dS_rc, ENSB:x8_-3hN-ISpuOJj, ENSB:oJJokXzeKfKf8Ot, ENSB:yus4BIaPNZ23mxp, ENSB:dtyqQlHalrLB0SO

Subsystem: Glycolysis / Gluconeogenesis